The Consensus Genome-Scale Metabolic Model of Yeast (hongzhonglu/digital_cell_course): Sphingoglycolipid metabolism
Organism: Saccharomyces cerevisiae S288C
81 reactions and 3 genes.

reaction | equation | compartment | EC | gene rule | PMID
r_3356: inositolphosphotransferase (PI (1-16:0, 2-16:1) MIPC-A (C26)) | mannosylinositol phosphorylceramide A (C26) [Golgi] + 1-phosphatidyl-1D-myo-inositol (1-16:0, 2-16:1) [Golgi membrane] -> inositol phosphomannosylinositol phosphoceramide A (C26) [Golgi] + diglyceride (1-16:0, 2-16:1) [Golgi membrane] | several | 2.-.-.- | IPT1 [YDR072C] | 18296751, 9368028
r_3428: IPC synthase (PI (1-16:0, 2-16:1) ceramide-1 (C24)) | ceramide-1 (C24) [Golgi] + 1-phosphatidyl-1D-myo-inositol (1-16:0, 2-16:1) [Golgi membrane] -> inositol-P-ceramide A (C24) [Golgi] + diglyceride (1-16:0, 2-16:1) [Golgi membrane] | several | 2.-.-.- | KEI1 [YDR367W] and AUR1 [YKL004W] | 18296751, 9092515
r_3429: IPC synthase (PI (1-16:1, 2-16:1) ceramide-1 (C24)) | ceramide-1 (C24) [Golgi] + 1-phosphatidyl-1D-myo-inositol (1-16:1, 2-16:1) [Golgi membrane] -> inositol-P-ceramide A (C24) [Golgi] + diglyceride (1-16:1, 2-16:1) [Golgi membrane] | several | 2.-.-.- | KEI1 [YDR367W] and AUR1 [YKL004W] | 18296751, 9092515
r_3430: IPC synthase (PI (1-18:0, 2-16:1) ceramide-1 (C24)) | ceramide-1 (C24) [Golgi] + 1-phosphatidyl-1D-myo-inositol (1-18:0, 2-16:1) [Golgi membrane] -> inositol-P-ceramide A (C24) [Golgi] + diglyceride (1-18:0, 2-16:1) [Golgi membrane] | several | 2.-.-.- | KEI1 [YDR367W] and AUR1 [YKL004W] | 18296751, 9092515
r_3431: IPC synthase (PI (1-18:1, 2-16:1) ceramide-1 (C24)) | ceramide-1 (C24) [Golgi] + 1-phosphatidyl-1D-myo-inositol (1-18:1, 2-16:1) [Golgi membrane] -> inositol-P-ceramide A (C24) [Golgi] + diglyceride (1-18:1, 2-16:1) [Golgi membrane] | several | 2.-.-.- | KEI1 [YDR367W] and AUR1 [YKL004W] | 18296751, 9092515
r_3432: IPC synthase (PI (1-16:0, 2-18:1) ceramide-1 (C24)) | ceramide-1 (C24) [Golgi] + 1-phosphatidyl-1D-myo-inositol (1-16:0, 2-18:1) [Golgi membrane] -> inositol-P-ceramide A (C24) [Golgi] + diglyceride (1-16:0, 2-18:1) [Golgi membrane] | several | 2.-.-.- | KEI1 [YDR367W] and AUR1 [YKL004W] | 18296751, 9092515
r_3433: IPC synthase (PI (1-16:1, 2-18:1) ceramide-1 (C24)) | ceramide-1 (C24) [Golgi] + 1-phosphatidyl-1D-myo-inositol (1-16:1, 2-18:1) [Golgi membrane] -> inositol-P-ceramide A (C24) [Golgi] + diglyceride (1-16:1, 2-18:1) [Golgi membrane] | several | 2.-.-.- | KEI1 [YDR367W] and AUR1 [YKL004W] | 18296751, 9092515
r_3434: IPC synthase (PI (1-18:0, 2-18:1) ceramide-1 (C24)) | ceramide-1 (C24) [Golgi] + 1-phosphatidyl-1D-myo-inositol (1-18:0, 2-18:1) [Golgi membrane] -> inositol-P-ceramide A (C24) [Golgi] + diglyceride (1-18:0, 2-18:1) [Golgi membrane] | several | 2.-.-.- | KEI1 [YDR367W] and AUR1 [YKL004W] | 18296751, 9092515
r_3435: IPC synthase (PI (1-18:1, 2-18:1) ceramide-1 (C24)) | ceramide-1 (C24) [Golgi] + 1-phosphatidyl-1D-myo-inositol (1-18:1, 2-18:1) [Golgi membrane] -> inositol-P-ceramide A (C24) [Golgi] + diglyceride (1-18:1, 2-18:1) [Golgi membrane] | several | 2.-.-.- | KEI1 [YDR367W] and AUR1 [YKL004W] | 18296751, 9092515
r_3436: IPC synthase (PI (1-16:0, 2-16:1) ceramide-1 (C26)) | ceramide-1 (C26) [Golgi] + 1-phosphatidyl-1D-myo-inositol (1-16:0, 2-16:1) [Golgi membrane] -> inositol-P-ceramide A (C26) [Golgi] + diglyceride (1-16:0, 2-16:1) [Golgi membrane] | several | 2.-.-.- | KEI1 [YDR367W] and AUR1 [YKL004W] | 18296751, 9092515
r_3437: IPC synthase (PI (1-16:1, 2-16:1) ceramide-1 (C26)) | ceramide-1 (C26) [Golgi] + 1-phosphatidyl-1D-myo-inositol (1-16:1, 2-16:1) [Golgi membrane] -> inositol-P-ceramide A (C26) [Golgi] + diglyceride (1-16:1, 2-16:1) [Golgi membrane] | several | 2.-.-.- | KEI1 [YDR367W] and AUR1 [YKL004W] | 18296751, 9092515
r_3438: IPC synthase (PI (1-18:0, 2-16:1) ceramide-1 (C26)) | ceramide-1 (C26) [Golgi] + 1-phosphatidyl-1D-myo-inositol (1-18:0, 2-16:1) [Golgi membrane] -> inositol-P-ceramide A (C26) [Golgi] + diglyceride (1-18:0, 2-16:1) [Golgi membrane] | several | 2.-.-.- | KEI1 [YDR367W] and AUR1 [YKL004W] | 18296751, 9092515
r_3439: IPC synthase (PI (1-18:1, 2-16:1) ceramide-1 (C26)) | ceramide-1 (C26) [Golgi] + 1-phosphatidyl-1D-myo-inositol (1-18:1, 2-16:1) [Golgi membrane] -> inositol-P-ceramide A (C26) [Golgi] + diglyceride (1-18:1, 2-16:1) [Golgi membrane] | several | 2.-.-.- | KEI1 [YDR367W] and AUR1 [YKL004W] | 18296751, 9092515
r_3440: IPC synthase (PI (1-16:0, 2-18:1) ceramide-1 (C26)) | ceramide-1 (C26) [Golgi] + 1-phosphatidyl-1D-myo-inositol (1-16:0, 2-18:1) [Golgi membrane] -> inositol-P-ceramide A (C26) [Golgi] + diglyceride (1-16:0, 2-18:1) [Golgi membrane] | several | 2.-.-.- | KEI1 [YDR367W] and AUR1 [YKL004W] | 18296751, 9092515
r_3441: IPC synthase (PI (1-16:1, 2-18:1) ceramide-1 (C26)) | ceramide-1 (C26) [Golgi] + 1-phosphatidyl-1D-myo-inositol (1-16:1, 2-18:1) [Golgi membrane] -> inositol-P-ceramide A (C26) [Golgi] + diglyceride (1-16:1, 2-18:1) [Golgi membrane] | several | 2.-.-.- | KEI1 [YDR367W] and AUR1 [YKL004W] | 18296751, 9092515
r_3442: IPC synthase (PI (1-18:0, 2-18:1) ceramide-1 (C26)) | ceramide-1 (C26) [Golgi] + 1-phosphatidyl-1D-myo-inositol (1-18:0, 2-18:1) [Golgi membrane] -> inositol-P-ceramide A (C26) [Golgi] + diglyceride (1-18:0, 2-18:1) [Golgi membrane] | several | 2.-.-.- | KEI1 [YDR367W] and AUR1 [YKL004W] | 18296751, 9092515
r_3443: IPC synthase (PI (1-18:1, 2-18:1) ceramide-1 (C26)) | ceramide-1 (C26) [Golgi] + 1-phosphatidyl-1D-myo-inositol (1-18:1, 2-18:1) [Golgi membrane] -> inositol-P-ceramide A (C26) [Golgi] + diglyceride (1-18:1, 2-18:1) [Golgi membrane] | several | 2.-.-.- | KEI1 [YDR367W] and AUR1 [YKL004W] | 18296751, 9092515
r_3444: IPC synthase (PI (1-16:0, 2-16:1) ceramide-2' (C24)) | ceramide-2' (C24) [Golgi] + 1-phosphatidyl-1D-myo-inositol (1-16:0, 2-16:1) [Golgi membrane] -> inositol-P-ceramide B' (C24) [Golgi] + diglyceride (1-16:0, 2-16:1) [Golgi membrane] | several | 2.-.-.- | KEI1 [YDR367W] and AUR1 [YKL004W] | 18296751, 9092515
r_3445: IPC synthase (PI (1-16:1, 2-16:1) ceramide-2' (C24)) | ceramide-2' (C24) [Golgi] + 1-phosphatidyl-1D-myo-inositol (1-16:1, 2-16:1) [Golgi membrane] -> inositol-P-ceramide B' (C24) [Golgi] + diglyceride (1-16:1, 2-16:1) [Golgi membrane] | several | 2.-.-.- | KEI1 [YDR367W] and AUR1 [YKL004W] | 18296751, 9092515
r_3446: IPC synthase (PI (1-18:0, 2-16:1) ceramide-2' (C24)) | ceramide-2' (C24) [Golgi] + 1-phosphatidyl-1D-myo-inositol (1-18:0, 2-16:1) [Golgi membrane] -> inositol-P-ceramide B' (C24) [Golgi] + diglyceride (1-18:0, 2-16:1) [Golgi membrane] | several | 2.-.-.- | KEI1 [YDR367W] and AUR1 [YKL004W] | 18296751, 9092515
r_3447: IPC synthase (PI (1-18:1, 2-16:1) ceramide-2' (C24)) | ceramide-2' (C24) [Golgi] + 1-phosphatidyl-1D-myo-inositol (1-18:1, 2-16:1) [Golgi membrane] -> inositol-P-ceramide B' (C24) [Golgi] + diglyceride (1-18:1, 2-16:1) [Golgi membrane] | several | 2.-.-.- | KEI1 [YDR367W] and AUR1 [YKL004W] | 18296751, 9092515
r_3448: IPC synthase (PI (1-16:0, 2-18:1) ceramide-2' (C24)) | ceramide-2' (C24) [Golgi] + 1-phosphatidyl-1D-myo-inositol (1-16:0, 2-18:1) [Golgi membrane] -> inositol-P-ceramide B' (C24) [Golgi] + diglyceride (1-16:0, 2-18:1) [Golgi membrane] | several | 2.-.-.- | KEI1 [YDR367W] and AUR1 [YKL004W] | 18296751, 9092515
r_3449: IPC synthase (PI (1-16:1, 2-18:1) ceramide-2' (C24)) | ceramide-2' (C24) [Golgi] + 1-phosphatidyl-1D-myo-inositol (1-16:1, 2-18:1) [Golgi membrane] -> inositol-P-ceramide B' (C24) [Golgi] + diglyceride (1-16:1, 2-18:1) [Golgi membrane] | several | 2.-.-.- | KEI1 [YDR367W] and AUR1 [YKL004W] | 18296751, 9092515
r_3450: IPC synthase (PI (1-18:0, 2-18:1) ceramide-2' (C24)) | ceramide-2' (C24) [Golgi] + 1-phosphatidyl-1D-myo-inositol (1-18:0, 2-18:1) [Golgi membrane] -> inositol-P-ceramide B' (C24) [Golgi] + diglyceride (1-18:0, 2-18:1) [Golgi membrane] | several | 2.-.-.- | KEI1 [YDR367W] and AUR1 [YKL004W] | 18296751, 9092515
r_3451: IPC synthase (PI (1-18:1, 2-18:1) ceramide-2' (C24)) | ceramide-2' (C24) [Golgi] + 1-phosphatidyl-1D-myo-inositol (1-18:1, 2-18:1) [Golgi membrane] -> inositol-P-ceramide B' (C24) [Golgi] + diglyceride (1-18:1, 2-18:1) [Golgi membrane] | several | 2.-.-.- | KEI1 [YDR367W] and AUR1 [YKL004W] | 18296751, 9092515
r_3452: IPC synthase (PI (1-16:0, 2-16:1) ceramide-2' (C26)) | ceramide-2' (C26) [Golgi] + 1-phosphatidyl-1D-myo-inositol (1-16:0, 2-16:1) [Golgi membrane] -> inositol-P-ceramide B' (C26) [Golgi] + diglyceride (1-16:0, 2-16:1) [Golgi membrane] | several | 2.-.-.- | KEI1 [YDR367W] and AUR1 [YKL004W] | 18296751, 9092515
r_3453: IPC synthase (PI (1-16:1, 2-16:1) ceramide-2' (C26)) | ceramide-2' (C26) [Golgi] + 1-phosphatidyl-1D-myo-inositol (1-16:1, 2-16:1) [Golgi membrane] -> inositol-P-ceramide B' (C26) [Golgi] + diglyceride (1-16:1, 2-16:1) [Golgi membrane] | several | 2.-.-.- | KEI1 [YDR367W] and AUR1 [YKL004W] | 18296751, 9092515
r_3454: IPC synthase (PI (1-18:0, 2-16:1) ceramide-2' (C26)) | ceramide-2' (C26) [Golgi] + 1-phosphatidyl-1D-myo-inositol (1-18:0, 2-16:1) [Golgi membrane] -> inositol-P-ceramide B' (C26) [Golgi] + diglyceride (1-18:0, 2-16:1) [Golgi membrane] | several | 2.-.-.- | KEI1 [YDR367W] and AUR1 [YKL004W] | 18296751, 9092515
r_3455: IPC synthase (PI (1-18:1, 2-16:1) ceramide-2' (C26)) | ceramide-2' (C26) [Golgi] + 1-phosphatidyl-1D-myo-inositol (1-18:1, 2-16:1) [Golgi membrane] -> inositol-P-ceramide B' (C26) [Golgi] + diglyceride (1-18:1, 2-16:1) [Golgi membrane] | several | 2.-.-.- | KEI1 [YDR367W] and AUR1 [YKL004W] | 18296751, 9092515
r_3456: IPC synthase (PI (1-16:0, 2-18:1) ceramide-2' (C26)) | ceramide-2' (C26) [Golgi] + 1-phosphatidyl-1D-myo-inositol (1-16:0, 2-18:1) [Golgi membrane] -> inositol-P-ceramide B' (C26) [Golgi] + diglyceride (1-16:0, 2-18:1) [Golgi membrane] | several | 2.-.-.- | KEI1 [YDR367W] and AUR1 [YKL004W] | 18296751, 9092515
r_3457: IPC synthase (PI (1-16:1, 2-18:1) ceramide-2' (C26)) | ceramide-2' (C26) [Golgi] + 1-phosphatidyl-1D-myo-inositol (1-16:1, 2-18:1) [Golgi membrane] -> inositol-P-ceramide B' (C26) [Golgi] + diglyceride (1-16:1, 2-18:1) [Golgi membrane] | several | 2.-.-.- | KEI1 [YDR367W] and AUR1 [YKL004W] | 18296751, 9092515
r_3458: IPC synthase (PI (1-18:0, 2-18:1) ceramide-2' (C26)) | ceramide-2' (C26) [Golgi] + 1-phosphatidyl-1D-myo-inositol (1-18:0, 2-18:1) [Golgi membrane] -> inositol-P-ceramide B' (C26) [Golgi] + diglyceride (1-18:0, 2-18:1) [Golgi membrane] | several | 2.-.-.- | KEI1 [YDR367W] and AUR1 [YKL004W] | 18296751, 9092515
r_3459: IPC synthase (PI (1-18:1, 2-18:1) ceramide-2' (C26)) | ceramide-2' (C26) [Golgi] + 1-phosphatidyl-1D-myo-inositol (1-18:1, 2-18:1) [Golgi membrane] -> inositol-P-ceramide B' (C26) [Golgi] + diglyceride (1-18:1, 2-18:1) [Golgi membrane] | several | 2.-.-.- | KEI1 [YDR367W] and AUR1 [YKL004W] | 18296751, 9092515
r_3460: IPC synthase (PI (1-16:0, 2-16:1) ceramide-2 (C24)) | ceramide-2 (C24) [Golgi] + 1-phosphatidyl-1D-myo-inositol (1-16:0, 2-16:1) [Golgi membrane] -> inositol-P-ceramide B (C24) [Golgi] + diglyceride (1-16:0, 2-16:1) [Golgi membrane] | several | 2.-.-.- | KEI1 [YDR367W] and AUR1 [YKL004W] | 18296751, 9092515
r_3461: IPC synthase (PI (1-16:1, 2-16:1) ceramide-2 (C24)) | ceramide-2 (C24) [Golgi] + 1-phosphatidyl-1D-myo-inositol (1-16:1, 2-16:1) [Golgi membrane] -> inositol-P-ceramide B (C24) [Golgi] + diglyceride (1-16:1, 2-16:1) [Golgi membrane] | several | 2.-.-.- | KEI1 [YDR367W] and AUR1 [YKL004W] | 18296751, 9092515
r_3462: IPC synthase (PI (1-18:0, 2-16:1) ceramide-2 (C24)) | ceramide-2 (C24) [Golgi] + 1-phosphatidyl-1D-myo-inositol (1-18:0, 2-16:1) [Golgi membrane] -> inositol-P-ceramide B (C24) [Golgi] + diglyceride (1-18:0, 2-16:1) [Golgi membrane] | several | 2.-.-.- | KEI1 [YDR367W] and AUR1 [YKL004W] | 18296751, 9092515
r_3463: IPC synthase (PI (1-18:1, 2-16:1) ceramide-2 (C24)) | ceramide-2 (C24) [Golgi] + 1-phosphatidyl-1D-myo-inositol (1-18:1, 2-16:1) [Golgi membrane] -> inositol-P-ceramide B (C24) [Golgi] + diglyceride (1-18:1, 2-16:1) [Golgi membrane] | several | 2.-.-.- | KEI1 [YDR367W] and AUR1 [YKL004W] | 18296751, 9092515
r_3464: IPC synthase (PI (1-16:0, 2-18:1) ceramide-2 (C24)) | ceramide-2 (C24) [Golgi] + 1-phosphatidyl-1D-myo-inositol (1-16:0, 2-18:1) [Golgi membrane] -> inositol-P-ceramide B (C24) [Golgi] + diglyceride (1-16:0, 2-18:1) [Golgi membrane] | several | 2.-.-.- | KEI1 [YDR367W] and AUR1 [YKL004W] | 18296751, 9092515
r_3465: IPC synthase (PI (1-16:1, 2-18:1) ceramide-2 (C24)) | ceramide-2 (C24) [Golgi] + 1-phosphatidyl-1D-myo-inositol (1-16:1, 2-18:1) [Golgi membrane] -> inositol-P-ceramide B (C24) [Golgi] + diglyceride (1-16:1, 2-18:1) [Golgi membrane] | several | 2.-.-.- | KEI1 [YDR367W] and AUR1 [YKL004W] | 18296751, 9092515
r_3466: IPC synthase (PI (1-18:0, 2-18:1) ceramide-2 (C24)) | ceramide-2 (C24) [Golgi] + 1-phosphatidyl-1D-myo-inositol (1-18:0, 2-18:1) [Golgi membrane] -> inositol-P-ceramide B (C24) [Golgi] + diglyceride (1-18:0, 2-18:1) [Golgi membrane] | several | 2.-.-.- | KEI1 [YDR367W] and AUR1 [YKL004W] | 18296751, 9092515
r_3467: IPC synthase (PI (1-18:1, 2-18:1) ceramide-2 (C24)) | ceramide-2 (C24) [Golgi] + 1-phosphatidyl-1D-myo-inositol (1-18:1, 2-18:1) [Golgi membrane] -> inositol-P-ceramide B (C24) [Golgi] + diglyceride (1-18:1, 2-18:1) [Golgi membrane] | several | 2.-.-.- | KEI1 [YDR367W] and AUR1 [YKL004W] | 18296751, 9092515
r_3468: IPC synthase (PI (1-16:0, 2-16:1) ceramide-2 (C26)) | ceramide-2 (C26) [Golgi] + 1-phosphatidyl-1D-myo-inositol (1-16:0, 2-16:1) [Golgi membrane] -> inositol-P-ceramide B (C26) [Golgi] + diglyceride (1-16:0, 2-16:1) [Golgi membrane] | several | 2.-.-.- | KEI1 [YDR367W] and AUR1 [YKL004W] | 18296751, 9092515
r_3469: IPC synthase (PI (1-16:1, 2-16:1) ceramide-2 (C26)) | ceramide-2 (C26) [Golgi] + 1-phosphatidyl-1D-myo-inositol (1-16:1, 2-16:1) [Golgi membrane] -> inositol-P-ceramide B (C26) [Golgi] + diglyceride (1-16:1, 2-16:1) [Golgi membrane] | several | 2.-.-.- | KEI1 [YDR367W] and AUR1 [YKL004W] | 18296751, 9092515
r_3470: IPC synthase (PI (1-18:0, 2-16:1) ceramide-2 (C26)) | ceramide-2 (C26) [Golgi] + 1-phosphatidyl-1D-myo-inositol (1-18:0, 2-16:1) [Golgi membrane] -> inositol-P-ceramide B (C26) [Golgi] + diglyceride (1-18:0, 2-16:1) [Golgi membrane] | several | 2.-.-.- | KEI1 [YDR367W] and AUR1 [YKL004W] | 18296751, 9092515
r_3471: IPC synthase (PI (1-18:1, 2-16:1) ceramide-2 (C26)) | ceramide-2 (C26) [Golgi] + 1-phosphatidyl-1D-myo-inositol (1-18:1, 2-16:1) [Golgi membrane] -> inositol-P-ceramide B (C26) [Golgi] + diglyceride (1-18:1, 2-16:1) [Golgi membrane] | several | 2.-.-.- | KEI1 [YDR367W] and AUR1 [YKL004W] | 18296751, 9092515
r_3472: IPC synthase (PI (1-16:0, 2-18:1) ceramide-2 (C26)) | ceramide-2 (C26) [Golgi] + 1-phosphatidyl-1D-myo-inositol (1-16:0, 2-18:1) [Golgi membrane] -> inositol-P-ceramide B (C26) [Golgi] + diglyceride (1-16:0, 2-18:1) [Golgi membrane] | several | 2.-.-.- | KEI1 [YDR367W] and AUR1 [YKL004W] | 18296751, 9092515
r_3473: IPC synthase (PI (1-16:1, 2-18:1) ceramide-2 (C26)) | ceramide-2 (C26) [Golgi] + 1-phosphatidyl-1D-myo-inositol (1-16:1, 2-18:1) [Golgi membrane] -> inositol-P-ceramide B (C26) [Golgi] + diglyceride (1-16:1, 2-18:1) [Golgi membrane] | several | 2.-.-.- | KEI1 [YDR367W] and AUR1 [YKL004W] | 18296751, 9092515
r_3474: IPC synthase (PI (1-18:0, 2-18:1) ceramide-2 (C26)) | ceramide-2 (C26) [Golgi] + 1-phosphatidyl-1D-myo-inositol (1-18:0, 2-18:1) [Golgi membrane] -> inositol-P-ceramide B (C26) [Golgi] + diglyceride (1-18:0, 2-18:1) [Golgi membrane] | several | 2.-.-.- | KEI1 [YDR367W] and AUR1 [YKL004W] | 18296751, 9092515
r_3475: IPC synthase (PI (1-18:1, 2-18:1) ceramide-2 (C26)) | ceramide-2 (C26) [Golgi] + 1-phosphatidyl-1D-myo-inositol (1-18:1, 2-18:1) [Golgi membrane] -> inositol-P-ceramide B (C26) [Golgi] + diglyceride (1-18:1, 2-18:1) [Golgi membrane] | several | 2.-.-.- | KEI1 [YDR367W] and AUR1 [YKL004W] | 18296751, 9092515
r_3476: IPC synthase (PI (1-16:0, 2-16:1) ceramide-3 (C24)) | ceramide-3 (C24) [Golgi] + 1-phosphatidyl-1D-myo-inositol (1-16:0, 2-16:1) [Golgi membrane] -> inositol-P-ceramide C (C24) [Golgi] + diglyceride (1-16:0, 2-16:1) [Golgi membrane] | several | 2.-.-.- | KEI1 [YDR367W] and AUR1 [YKL004W] | 18296751, 9092515
r_3477: IPC synthase (PI (1-16:1, 2-16:1) ceramide-3 (C24)) | ceramide-3 (C24) [Golgi] + 1-phosphatidyl-1D-myo-inositol (1-16:1, 2-16:1) [Golgi membrane] -> inositol-P-ceramide C (C24) [Golgi] + diglyceride (1-16:1, 2-16:1) [Golgi membrane] | several | 2.-.-.- | KEI1 [YDR367W] and AUR1 [YKL004W] | 18296751, 9092515
r_3478: IPC synthase (PI (1-18:0, 2-16:1) ceramide-3 (C24)) | ceramide-3 (C24) [Golgi] + 1-phosphatidyl-1D-myo-inositol (1-18:0, 2-16:1) [Golgi membrane] -> inositol-P-ceramide C (C24) [Golgi] + diglyceride (1-18:0, 2-16:1) [Golgi membrane] | several | 2.-.-.- | KEI1 [YDR367W] and AUR1 [YKL004W] | 18296751, 9092515
r_3479: IPC synthase (PI (1-18:1, 2-16:1) ceramide-3 (C24)) | ceramide-3 (C24) [Golgi] + 1-phosphatidyl-1D-myo-inositol (1-18:1, 2-16:1) [Golgi membrane] -> inositol-P-ceramide C (C24) [Golgi] + diglyceride (1-18:1, 2-16:1) [Golgi membrane] | several | 2.-.-.- | KEI1 [YDR367W] and AUR1 [YKL004W] | 18296751, 9092515
r_3480: IPC synthase (PI (1-16:0, 2-18:1) ceramide-3 (C24)) | ceramide-3 (C24) [Golgi] + 1-phosphatidyl-1D-myo-inositol (1-16:0, 2-18:1) [Golgi membrane] -> inositol-P-ceramide C (C24) [Golgi] + diglyceride (1-16:0, 2-18:1) [Golgi membrane] | several | 2.-.-.- | KEI1 [YDR367W] and AUR1 [YKL004W] | 18296751, 9092515
r_3481: IPC synthase (PI (1-16:1, 2-18:1) ceramide-3 (C24)) | ceramide-3 (C24) [Golgi] + 1-phosphatidyl-1D-myo-inositol (1-16:1, 2-18:1) [Golgi membrane] -> inositol-P-ceramide C (C24) [Golgi] + diglyceride (1-16:1, 2-18:1) [Golgi membrane] | several | 2.-.-.- | KEI1 [YDR367W] and AUR1 [YKL004W] | 18296751, 9092515
r_3482: IPC synthase (PI (1-18:0, 2-18:1) ceramide-3 (C24)) | ceramide-3 (C24) [Golgi] + 1-phosphatidyl-1D-myo-inositol (1-18:0, 2-18:1) [Golgi membrane] -> inositol-P-ceramide C (C24) [Golgi] + diglyceride (1-18:0, 2-18:1) [Golgi membrane] | several | 2.-.-.- | KEI1 [YDR367W] and AUR1 [YKL004W] | 18296751, 9092515
r_3483: IPC synthase (PI (1-18:1, 2-18:1) ceramide-3 (C24)) | ceramide-3 (C24) [Golgi] + 1-phosphatidyl-1D-myo-inositol (1-18:1, 2-18:1) [Golgi membrane] -> inositol-P-ceramide C (C24) [Golgi] + diglyceride (1-18:1, 2-18:1) [Golgi membrane] | several | 2.-.-.- | KEI1 [YDR367W] and AUR1 [YKL004W] | 18296751, 9092515
r_3484: IPC synthase (PI (1-16:0, 2-16:1) ceramide-3 (C26)) | ceramide-3 (C26) [Golgi] + 1-phosphatidyl-1D-myo-inositol (1-16:0, 2-16:1) [Golgi membrane] -> inositol-P-ceramide C (C26) [Golgi] + diglyceride (1-16:0, 2-16:1) [Golgi membrane] | several | 2.-.-.- | KEI1 [YDR367W] and AUR1 [YKL004W] | 18296751, 9092515
r_3485: IPC synthase (PI (1-16:1, 2-16:1) ceramide-3 (C26)) | ceramide-3 (C26) [Golgi] + 1-phosphatidyl-1D-myo-inositol (1-16:1, 2-16:1) [Golgi membrane] -> inositol-P-ceramide C (C26) [Golgi] + diglyceride (1-16:1, 2-16:1) [Golgi membrane] | several | 2.-.-.- | KEI1 [YDR367W] and AUR1 [YKL004W] | 18296751, 9092515
r_3486: IPC synthase (PI (1-18:0, 2-16:1) ceramide-3 (C26)) | ceramide-3 (C26) [Golgi] + 1-phosphatidyl-1D-myo-inositol (1-18:0, 2-16:1) [Golgi membrane] -> inositol-P-ceramide C (C26) [Golgi] + diglyceride (1-18:0, 2-16:1) [Golgi membrane] | several | 2.-.-.- | KEI1 [YDR367W] and AUR1 [YKL004W] | 18296751, 9092515
r_3487: IPC synthase (PI (1-18:1, 2-16:1) ceramide-3 (C26)) | ceramide-3 (C26) [Golgi] + 1-phosphatidyl-1D-myo-inositol (1-18:1, 2-16:1) [Golgi membrane] -> inositol-P-ceramide C (C26) [Golgi] + diglyceride (1-18:1, 2-16:1) [Golgi membrane] | several | 2.-.-.- | KEI1 [YDR367W] and AUR1 [YKL004W] | 18296751, 9092515
r_3488: IPC synthase (PI (1-16:0, 2-18:1) ceramide-3 (C26)) | ceramide-3 (C26) [Golgi] + 1-phosphatidyl-1D-myo-inositol (1-16:0, 2-18:1) [Golgi membrane] -> inositol-P-ceramide C (C26) [Golgi] + diglyceride (1-16:0, 2-18:1) [Golgi membrane] | several | 2.-.-.- | KEI1 [YDR367W] and AUR1 [YKL004W] | 18296751, 9092515
r_3489: IPC synthase (PI (1-16:1, 2-18:1) ceramide-3 (C26)) | ceramide-3 (C26) [Golgi] + 1-phosphatidyl-1D-myo-inositol (1-16:1, 2-18:1) [Golgi membrane] -> inositol-P-ceramide C (C26) [Golgi] + diglyceride (1-16:1, 2-18:1) [Golgi membrane] | several | 2.-.-.- | KEI1 [YDR367W] and AUR1 [YKL004W] | 18296751, 9092515
r_3490: IPC synthase (PI (1-18:0, 2-18:1) ceramide-3 (C26)) | ceramide-3 (C26) [Golgi] + 1-phosphatidyl-1D-myo-inositol (1-18:0, 2-18:1) [Golgi membrane] -> inositol-P-ceramide C (C26) [Golgi] + diglyceride (1-18:0, 2-18:1) [Golgi membrane] | several | 2.-.-.- | KEI1 [YDR367W] and AUR1 [YKL004W] | 18296751, 9092515
r_3491: IPC synthase (PI (1-18:1, 2-18:1) ceramide-3 (C26)) | ceramide-3 (C26) [Golgi] + 1-phosphatidyl-1D-myo-inositol (1-18:1, 2-18:1) [Golgi membrane] -> inositol-P-ceramide C (C26) [Golgi] + diglyceride (1-18:1, 2-18:1) [Golgi membrane] | several | 2.-.-.- | KEI1 [YDR367W] and AUR1 [YKL004W] | 18296751, 9092515
r_3492: IPC synthase (PI (1-16:0, 2-16:1) ceramide-4 (C24)) | ceramide-4 (C24) [Golgi] + 1-phosphatidyl-1D-myo-inositol (1-16:0, 2-16:1) [Golgi membrane] -> inositol-P-ceramide D (C24) [Golgi] + diglyceride (1-16:0, 2-16:1) [Golgi membrane] | several | 2.-.-.- | KEI1 [YDR367W] and AUR1 [YKL004W] | 18296751, 9092515
r_3493: IPC synthase (PI (1-16:1, 2-16:1) ceramide-4 (C24)) | ceramide-4 (C24) [Golgi] + 1-phosphatidyl-1D-myo-inositol (1-16:1, 2-16:1) [Golgi membrane] -> inositol-P-ceramide D (C24) [Golgi] + diglyceride (1-16:1, 2-16:1) [Golgi membrane] | several | 2.-.-.- | KEI1 [YDR367W] and AUR1 [YKL004W] | 18296751, 9092515
r_3494: IPC synthase (PI (1-18:0, 2-16:1) ceramide-4 (C24)) | ceramide-4 (C24) [Golgi] + 1-phosphatidyl-1D-myo-inositol (1-18:0, 2-16:1) [Golgi membrane] -> inositol-P-ceramide D (C24) [Golgi] + diglyceride (1-18:0, 2-16:1) [Golgi membrane] | several | 2.-.-.- | KEI1 [YDR367W] and AUR1 [YKL004W] | 18296751, 9092515
r_3495: IPC synthase (PI (1-18:1, 2-16:1) ceramide-4 (C24)) | ceramide-4 (C24) [Golgi] + 1-phosphatidyl-1D-myo-inositol (1-18:1, 2-16:1) [Golgi membrane] -> inositol-P-ceramide D (C24) [Golgi] + diglyceride (1-18:1, 2-16:1) [Golgi membrane] | several | 2.-.-.- | KEI1 [YDR367W] and AUR1 [YKL004W] | 18296751, 9092515
r_3496: IPC synthase (PI (1-16:0, 2-18:1) ceramide-4 (C24)) | ceramide-4 (C24) [Golgi] + 1-phosphatidyl-1D-myo-inositol (1-16:0, 2-18:1) [Golgi membrane] -> inositol-P-ceramide D (C24) [Golgi] + diglyceride (1-16:0, 2-18:1) [Golgi membrane] | several | 2.-.-.- | KEI1 [YDR367W] and AUR1 [YKL004W] | 18296751, 9092515
r_3497: IPC synthase (PI (1-16:1, 2-18:1) ceramide-4 (C24)) | ceramide-4 (C24) [Golgi] + 1-phosphatidyl-1D-myo-inositol (1-16:1, 2-18:1) [Golgi membrane] -> inositol-P-ceramide D (C24) [Golgi] + diglyceride (1-16:1, 2-18:1) [Golgi membrane] | several | 2.-.-.- | KEI1 [YDR367W] and AUR1 [YKL004W] | 18296751, 9092515
r_3498: IPC synthase (PI (1-18:0, 2-18:1) ceramide-4 (C24)) | ceramide-4 (C24) [Golgi] + 1-phosphatidyl-1D-myo-inositol (1-18:0, 2-18:1) [Golgi membrane] -> inositol-P-ceramide D (C24) [Golgi] + diglyceride (1-18:0, 2-18:1) [Golgi membrane] | several | 2.-.-.- | KEI1 [YDR367W] and AUR1 [YKL004W] | 18296751, 9092515
r_3499: IPC synthase (PI (1-18:1, 2-18:1) ceramide-4 (C24)) | ceramide-4 (C24) [Golgi] + 1-phosphatidyl-1D-myo-inositol (1-18:1, 2-18:1) [Golgi membrane] -> inositol-P-ceramide D (C24) [Golgi] + diglyceride (1-18:1, 2-18:1) [Golgi membrane] | several | 2.-.-.- | KEI1 [YDR367W] and AUR1 [YKL004W] | 18296751, 9092515
r_3500: IPC synthase (PI (1-16:0, 2-16:1) ceramide-4 (C26)) | ceramide-4 (C26) [Golgi] + 1-phosphatidyl-1D-myo-inositol (1-16:0, 2-16:1) [Golgi membrane] -> inositol-P-ceramide D (C26) [Golgi] + diglyceride (1-16:0, 2-16:1) [Golgi membrane] | several | 2.-.-.- | KEI1 [YDR367W] and AUR1 [YKL004W] | 18296751, 9092515
r_3501: IPC synthase (PI (1-16:1, 2-16:1) ceramide-4 (C26)) | ceramide-4 (C26) [Golgi] + 1-phosphatidyl-1D-myo-inositol (1-16:1, 2-16:1) [Golgi membrane] -> inositol-P-ceramide D (C26) [Golgi] + diglyceride (1-16:1, 2-16:1) [Golgi membrane] | several | 2.-.-.- | KEI1 [YDR367W] and AUR1 [YKL004W] | 18296751, 9092515
r_3502: IPC synthase (PI (1-18:0, 2-16:1) ceramide-4 (C26)) | ceramide-4 (C26) [Golgi] + 1-phosphatidyl-1D-myo-inositol (1-18:0, 2-16:1) [Golgi membrane] -> inositol-P-ceramide D (C26) [Golgi] + diglyceride (1-18:0, 2-16:1) [Golgi membrane] | several | 2.-.-.- | KEI1 [YDR367W] and AUR1 [YKL004W] | 18296751, 9092515
r_3503: IPC synthase (PI (1-18:1, 2-16:1) ceramide-4 (C26)) | ceramide-4 (C26) [Golgi] + 1-phosphatidyl-1D-myo-inositol (1-18:1, 2-16:1) [Golgi membrane] -> inositol-P-ceramide D (C26) [Golgi] + diglyceride (1-18:1, 2-16:1) [Golgi membrane] | several | 2.-.-.- | KEI1 [YDR367W] and AUR1 [YKL004W] | 18296751, 9092515
r_3504: IPC synthase (PI (1-16:0, 2-18:1) ceramide-4 (C26)) | ceramide-4 (C26) [Golgi] + 1-phosphatidyl-1D-myo-inositol (1-16:0, 2-18:1) [Golgi membrane] -> inositol-P-ceramide D (C26) [Golgi] + diglyceride (1-16:0, 2-18:1) [Golgi membrane] | several | 2.-.-.- | KEI1 [YDR367W] and AUR1 [YKL004W] | 18296751, 9092515
r_3505: IPC synthase (PI (1-16:1, 2-18:1) ceramide-4 (C26)) | ceramide-4 (C26) [Golgi] + 1-phosphatidyl-1D-myo-inositol (1-16:1, 2-18:1) [Golgi membrane] -> inositol-P-ceramide D (C26) [Golgi] + diglyceride (1-16:1, 2-18:1) [Golgi membrane] | several | 2.-.-.- | KEI1 [YDR367W] and AUR1 [YKL004W] | 18296751, 9092515
r_3506: IPC synthase (PI (1-18:0, 2-18:1) ceramide-4 (C26)) | ceramide-4 (C26) [Golgi] + 1-phosphatidyl-1D-myo-inositol (1-18:0, 2-18:1) [Golgi membrane] -> inositol-P-ceramide D (C26) [Golgi] + diglyceride (1-18:0, 2-18:1) [Golgi membrane] | several | 2.-.-.- | KEI1 [YDR367W] and AUR1 [YKL004W] | 18296751, 9092515
r_3507: IPC synthase (PI (1-18:1, 2-18:1) ceramide-4 (C26)) | ceramide-4 (C26) [Golgi] + 1-phosphatidyl-1D-myo-inositol (1-18:1, 2-18:1) [Golgi membrane] -> inositol-P-ceramide D (C26) [Golgi] + diglyceride (1-18:1, 2-18:1) [Golgi membrane] | several | 2.-.-.- | KEI1 [YDR367W] and AUR1 [YKL004W] | 18296751, 9092515

Genes: IPT1, KEI1, AUR1